blankName (QuantitativeBiology/ai-hackathon-humangem): Propanoate metabolism
Organism: Homo sapiens
25 reactions and 43 genes.

- ATP + CoA + propanoate => AMP + PPi + propanoyl-CoA in the cytosol. Propanoate:CoA ligase (AMP-forming) (EC 6.2.1.17, 6.2.1.1, 3.1.2.2), encoded by ACSS3 or ACSS2 or ACSS1. PMID 11013297, 11013297, 10843999, 11150295, 1924964, 2009071, 7341659.
- AMP + H+ + propanoyl-CoA <=> CoA + propinol adenylate in the cytosol. Propionyladenylate:CoA propionyltransferase (EC 6.2.1.17, 6.2.1.1), encoded by ACSS3 or ACSS2 or ACSS1. PMID 10843999, 1924964, 2009071, 2884217, 7341659.
- H2O + OAA + propanoyl-CoA => 2-methylcitrate + CoA + H+ in the cytosol. propanoyl-CoA:oxaloacetate C-propanoyltransferase (thioester-hydrolysing, 1-carboxyethyl-forming), no gene assigned.
- ATP + CoA + propanoate => AMP + PPi + propanoyl-CoA in the mitochondria. Propanoate:CoA ligase (AMP-forming) (EC 6.2.1.17), encoded by ACSS3 or ACSS2 or ACSS1. PMID 10843999, 11150295, 1924964, 2009071, 7341659.
- FAD + propanoyl-CoA => acrylyl-CoA + FADH2 in the mitochondria. MAR03212 (EC 1.3.99.3, 1.3.8.7), encoded by ACADM or ACADS or ACAD8 or ACAD9 or ACADSB or ACAD11. PMID 10502673, 3597357, 4062874.
- 2 propanoyl-CoA <=> CoA + 2-Methyl-3-Oxo-Valeryl Coenzyme A in the mitochondria. Formation of 2-Methyl-3-Oxo-Valeryl Coa (EC 2.3.1.9), encoded by ACAT1.
- H2O + 2-Methyl-3-Oxo-Valeryl Coenzyme A => CoA + H+ + 2-Methyl-3-Oxo-Valerate in the mitochondria. Formation of 2-Methyl-3-Oxo-Valerate, no gene assigned.
- H+ + malonyl-CoA => acetyl-CoA + CO2 in the cytosol. malonyl-CoA carboxy-lyase (acetyl-CoA-forming) (EC 4.1.1.9), encoded by MLYCD. PMID 101148, 10455107, 15003260, 4180063, 4731972, 5578610, 9869665.
- H+ + malonyl-CoA => acetyl-CoA + CO2 in the mitochondria. malonyl-CoA carboxy-lyase (acetyl-CoA-forming) (EC 4.1.1.9), encoded by MLYCD. PMID 101148, 10455107, 15003260, 4180063, 4731972, 5578610, 9869665.
- H+ + malonyl-CoA => acetyl-CoA + CO2 in the peroxisome. malonyl-CoA carboxy-lyase (acetyl-CoA-forming) (EC 4.1.1.9), encoded by MLYCD. PMID 101148, 10455107, 15003260, 4180063, 4731972, 5578610, 9869665.
- ATP + H+ + propanoate => PPi + propinol adenylate in the cytosol. ATP:propanoate adenylyltransferase (EC 6.2.1.1, 6.2.1.17), encoded by ACSS3 or ACSS2 or ACSS1. PMID 10843999, 1924964, 2009071, 2884217, 7341659.
- ATP + H+ + propanoate => PPi + propinol adenylate in the mitochondria. ATP:propanoate adenylyltransferase (EC 6.2.1.1, 6.2.1.17), encoded by ACSS3 or ACSS2 or ACSS1. PMID 10843999, 1924964, 2009071, 2884217, 7341659.
- acetoacetate + H+ => acetone + CO2 in the mitochondria. Acetoacetate carboxy-lyase (acetone-forming) (EC 4.1.1.4), no gene assigned. PMID 4076528, 4624981, 963888.
- 3-hydroxypropionyl-CoA + H2O => CoA + H+ + hydracrylate in the mitochondria. MAR04741 (EC 3.1.2.4), encoded by HIBCH. PMID 10989434, 8188708, 8824301.
- hydracrylate + NAD+ => 3-oxopropanoate + H+ + NADH in the mitochondria. 3-hydroxypropanoate:NAD+ oxidoreductase (EC 1.1.1.59), encoded by DHCR24. PMID 13672942.
- 3-oxopropanoate + CoA + NAD+ => acetyl-CoA + CO2 + NADH in the mitochondria. 3-Oxopropanoate:NAD+ oxidoreductase (decarboxylating, CoA-acetylating) (EC 1.2.1.18, 1.2.1.27), encoded by ALDH6A1. PMID 10989432, 1527093, 2768248, 4285894.
- 2 H+ + malonyl-CoA + NADPH <=> H2O + NADP+ + 3-oxopropionyl-CoA in the mitochondria. 3-oxopropionyl-CoA:NAD+ oxidoreductase, no gene assigned.
- 3-hydroxypropionyl-CoA + NADP+ <=> H+ + NADPH + 3-oxopropionyl-CoA in the mitochondria. 3-hydroxypropionyl-CoA:NADP+ oxidoreductase (EC 1.1.1.-), encoded by HSD17B14 or HSD3B7 or DHRS2 or HTATIP2 or RDH10 or MDH1B or RDH12 or CBR4 or CTBP1 or RDH13 or BDH2 or HSD11B1L or SDR9C7 or SDR16C5 or HSD11B2 or SDR42E2 or SDR42E1 or WWOX or AKR1C1 or ADH5 or AKR1B10 or HSD17B11 or AKR1C4 or HSD17B8 or AKR1B15 or RDH14.
- NAD+ + hydracrylate <=> H+ + NADH + 3-oxopropanoate in the cytosol. 3-Hydroxypropionate Dehydrogenase (EC 1.1.1.59), no gene assigned. PMID 4507604.
- ATP + CoA + propanoate => ADP + Pi + propanoyl-CoA in the cytosol. Acetate Coenzyme A Ligase (ADP-Forming) (EC 6.2.1.13), encoded by ACSS2. PMID 10843999.
- H2O + (Z)-But-2-Ene-1,2,3-Tricarboxylate <=> (2S,3R)-3-Hydroxybutane-1,2,3-Tricarboxylate in the cytosol. 2-Methylisocitrate Dehydratase (EC 4.2.1.99), no gene assigned. PMID 7675781, 856801.
- H+ + NADH + 2-Methyl-3-Oxo-Valerate <=> NAD+ + 2-Methyl-3-Hydroxy-Valerate in the cytosol. Formation of 2-Methyl-3-Hydroxy-Valerate, no gene assigned.
- 2-oxobutyrate + H+ + thiamin-PP => CO2 + 2-(1-hydroxypropyl)thiamine diphosphate in the mitochondria. MAR03800 (EC 1.2.4.4), encoded by BCKDHA and BCKDHB. PMID 2649080, 283398, 3718468, 9381974.
- lipoamide + 2-(1-hydroxypropyl)thiamine diphosphate => thiamin-PP + S-propanoyldihydrolipoamide in the mitochondria. MAR20177 (EC 1.2.4.4), encoded by BCKDHA and BCKDHB and DBT. PMID 29752936.
- CoA + S-propanoyldihydrolipoamide => dihydrolipoamide + propanoyl-CoA in the mitochondria. MAR20178 (EC 1.2.4.4), encoded by DBT. PMID 3718468.

Genes: ACSS3, ACSS2, ACSS1, ACADM, ACADS, ACAD8, ACAD9, ACADSB, ACAD11, BCKDHA, BCKDHB, MLYCD, ALDH6A1, DHCR24, HIBCH, HSD17B14, HSD3B7, DHRS2, HTATIP2, RDH10, MDH1B, RDH12, CBR4, CTBP1, RDH13, BDH2, HSD11B1L, SDR9C7, SDR16C5, HSD11B2, SDR42E2, SDR42E1, WWOX, AKR1C1, ADH5, AKR1B10, HSD17B11, AKR1C4, HSD17B8, AKR1B15, RDH14, ACAT1, DBT